Squalene and cholesterol synthesis in Escherichia coli 96 154
Subsystem of AGORA2 Escherichia coli 96 154, a genome-scale metabolic model of Escherichia coli 96 154, version 2.01. It holds 4 reactions and 7 genes.

- (R)-5-Diphosphomevalonate + ATP -> ADP + CO2 + Isopentenyl diphosphate + phosphate in the cytosol. Diphosphomevalonate Decarboxylase, Cytosol, encoded by WP_000137657.1.
- Isopentenyl diphosphate <-> Dimethylallyl diphosphate in the cytosol. Isopentenyl-Diphosphate D-Isomerase (EC 5.3.3.2), encoded by WP_001192804.1 or EC96154_RS15385.
- Farnesyl diphosphate <-> alpha-Farnesene + Diphosphate in the cytosol. (2E,6E)-farnesyl-diphosphate diphosphate-lyase(alpha-farnesene-forming), encoded by EC96154_RS17940 or WP_000918470.1.
- ATP + (R)-mevalonate -> (R)-5-phosphonatomevalonate(3-) + ADP + H+ in the cytosol. Mevalonate Kinase (ATP) Cytosol, encoded by WP_001219319.1 or EC96154_RS17810.